A KEGG organism pathway
Organism: Calothrix sp. 336/3 (Prokaryotes > Bacteria > Cyanobacteriota > Calothrix)
Projected from a reference pathway through KEGG orthologs, so not all of it need apply to this organism.

[Reaction sequence 1]
(1) Phytyl diphosphate + Homogentisate => 2-Methyl-6-phytylquinol. Phytyl diphosphate + Homogentisate <=> 2-Methyl-6-phytylquinol + Diphosphate + CO2 (R07500, EC 2.5.1.115). Catalysed by homogentisate phytyltransferase / homogentisate geranylgeranyltransferase: ubiA (IJ00_11015).
(2) 2-Methyl-6-phytylquinol => 2,3-Dimethyl-5-phytylquinol. 2-Methyl-6-phytylquinol + S-Adenosyl-L-methionine <=> 2,3-Dimethyl-5-phytylquinol + S-Adenosyl-L-homocysteine (R07501, EC 2.1.1.295). Catalysed by MPBQ/MSBQ methyltransferase: IJ00_04090.
(3) 2,3-Dimethyl-5-phytylquinol <=> gamma-Tocopherol (R07502, EC 5.5.1.24). Catalysed by tocopherol cyclase: IJ00_12110.
(4) gamma-Tocopherol => alpha-Tocopherol. S-Adenosyl-L-methionine + gamma-Tocopherol <=> S-Adenosyl-L-homocysteine + alpha-Tocopherol (R07236, EC 2.1.1.95). Catalysed by tocopherol O-methyltransferase: IJ00_11010.
(5) From the product of step 1: 2-Methyl-6-phytylquinol <=> delta-Tocopherol (R07503, EC 5.5.1.24). Catalysed by tocopherol cyclase: IJ00_12110.
(6) delta-Tocopherol => beta-Tocopherol. delta-Tocopherol + S-Adenosyl-L-methionine <=> beta-Tocopherol + S-Adenosyl-L-homocysteine (R07504, EC 2.1.1.95). Catalysed by tocopherol O-methyltransferase: IJ00_11010.
(7) From the substrate of step 1: Geranylgeranyl diphosphate + Homogentisate => 6-Geranylgeranyl-2-methylbenzene-1,4-diol. Geranylgeranyl diphosphate + Homogentisate <=> Diphosphate + 6-Geranylgeranyl-2-methylbenzene-1,4-diol + CO2 (R10708, EC 2.5.1.116). Catalysed by homogentisate phytyltransferase / homogentisate geranylgeranyltransferase: ubiA.
(8) 6-Geranylgeranyl-2-methylbenzene-1,4-diol => 6-Geranylgeranyl-2,3-dimethylbenzene-1,4-diol. S-Adenosyl-L-methionine + 6-Geranylgeranyl-2-methylbenzene-1,4-diol <=> S-Adenosyl-L-homocysteine + 6-Geranylgeranyl-2,3-dimethylbenzene-1,4-diol (R10710, EC 2.1.1.295). Catalysed by MPBQ/MSBQ methyltransferase: IJ00_04090.
(9) 6-Geranylgeranyl-2,3-dimethylbenzene-1,4-diol => gamma-Tocotrienol. gamma-Tocotrienol <=> 6-Geranylgeranyl-2,3-dimethylbenzene-1,4-diol (R10624, EC 5.5.1.24). Catalysed by tocopherol cyclase: IJ00_12110.
(10) gamma-Tocotrienol => alpha-Tocotrienol. S-Adenosyl-L-methionine + gamma-Tocotrienol <=> S-Adenosyl-L-homocysteine + alpha-Tocotrienol (R10491, EC 2.1.1.95). Catalysed by tocopherol O-methyltransferase: IJ00_11010.
(11) From the product of step 7: 6-Geranylgeranyl-2-methylbenzene-1,4-diol => delta-Tocotrienol. delta-Tocotrienol <=> 6-Geranylgeranyl-2-methylbenzene-1,4-diol (R10623, EC 5.5.1.24). Catalysed by tocopherol cyclase: IJ00_12110.
(12) delta-Tocotrienol => beta-Tocotrienol. S-Adenosyl-L-methionine + delta-Tocotrienol <=> S-Adenosyl-L-homocysteine + beta-Tocotrienol (R10492, EC 2.1.1.95). Catalysed by tocopherol O-methyltransferase: IJ00_11010.

[Reaction sequence 2 (genes listed for only part of it)]
(1) Chorismate <=> Isochorismate (R01717, EC 5.4.4.2). Catalysed by menaquinone-specific isochorismate synthase: IJ00_14520.
(2) Isochorismate => 2-Succinyl-5-enolpyruvyl-6-hydroxy-3-cyclohexene-1-carboxylate. Isochorismate + 2-Oxoglutarate <=> 2-Succinyl-5-enolpyruvyl-6-hydroxy-3-cyclohexene-1-carboxylate + CO2 (R08165, EC 2.2.1.9). Catalysed by 2-succinyl-5-enolpyruvyl-6-hydroxy-3-cyclohexene-1-carboxylate synthase: IJ00_23365.
(3) 2-Succinyl-5-enolpyruvyl-6-hydroxy-3-cyclohexene-1-carboxylate => (1R,6R)-6-Hydroxy-2-succinylcyclohexa-2,4-diene-1-carboxylate. 2-Succinyl-5-enolpyruvyl-6-hydroxy-3-cyclohexene-1-carboxylate <=> (1R,6R)-6-Hydroxy-2-succinylcyclohexa-2,4-diene-1-carboxylate + Pyruvate (R08166, EC 4.2.99.20). Catalysed by 2-succinyl-6-hydroxy-2,4-cyclohexadiene-1-carboxylate synthase: IJ00_14555.
(4) (1R,6R)-6-Hydroxy-2-succinylcyclohexa-2,4-diene-1-carboxylate => 2-Succinylbenzoate. 2-Succinylbenzoate + H2O <=> (1R,6R)-6-Hydroxy-2-succinylcyclohexa-2,4-diene-1-carboxylate (R04031, EC 4.2.1.113). Catalysed by o-succinylbenzoate synthase: IJ00_14505.
(5) 2-Succinylbenzoate => 2-Succinylbenzoyl-CoA. ATP + 2-Succinylbenzoate + CoA <=> AMP + Diphosphate + 2-Succinylbenzoyl-CoA (R04030, EC 6.2.1.26). Catalysed by o-succinylbenzoate---CoA ligase: IJ00_14500.
(6) 2-Succinylbenzoyl-CoA <=> 1,4-Dihydroxy-2-naphthoyl-CoA. 2-Succinylbenzoyl-CoA <=> 1,4-Dihydroxy-2-naphthoyl-CoA + H2O (R07263, EC 4.1.3.36). Catalysed by naphthoate synthase: IJ00_23370.
(7) 1,4-Dihydroxy-2-naphthoyl-CoA => 1,4-Dihydroxy-2-naphthoate. 1,4-Dihydroxy-2-naphthoyl-CoA + H2O <=> 1,4-Dihydroxy-2-naphthoate + CoA (R07262, EC 3.1.2.28). Catalysed by 1,4-dihydroxy-2-naphthoyl-CoA hydrolase: IJ00_14495.
(8) 1,4-Dihydroxy-2-naphthoate => 2-Carboxy-1,4-naphthoquinone. Reaction R12254. No gene is listed for this step.
(9) 2-Carboxy-1,4-naphthoquinone + Phytyl diphosphate => 2-Phytyl-1,4-naphthoquinone. Phytyl diphosphate + 2-Carboxy-1,4-naphthoquinone <=> 2-Phytyl-1,4-naphthoquinone + Diphosphate + CO2 (R12255, EC 2.5.1.130). Catalysed by 2-carboxy-1,4-naphthoquinone phytyltransferase: IJ00_14510.
(10) 2-Phytyl-1,4-naphthoquinone => Demethylphylloquinol. 2-Phytyl-1,4-naphthoquinone + NADPH + H+ <=> Demethylphylloquinol + NADP+ (R11061, EC 1.6.5.12). Catalysed by demethylphylloquinone reductase: IJ00_11250.
(11) Demethylphylloquinol => Phylloquinol. Demethylphylloquinol + S-Adenosyl-L-methionine <=> Phylloquinol + S-Adenosyl-L-homocysteine (R04994, EC 2.1.1.329). Catalysed by demethylphylloquinol methyltransferase: IJ00_11885.

[Further reactions]
4-Hydroxybenzoate + all-trans-Polyprenyl diphosphate => 4-Hydroxy-3-polyprenylbenzoate. all-trans-Polyprenyl diphosphate + 4-Hydroxybenzoate <=> 4-Hydroxy-3-polyprenylbenzoate + Diphosphate (R05000, EC 2.5.1.39). Catalysed by 4-hydroxybenzoate polyprenyltransferase: ubiA (IJ00_13275).
Chorismate <=> 4-Hydroxybenzoate. 4-Hydroxybenzoate + Pyruvate <=> Chorismate (R01302, EC 4.1.3.40). Catalysed by chorismate lyase: IJ00_15065.
4-Hydroxy-3-polyprenylbenzoate => 2-Polyprenylphenol. 2-Polyprenylphenol + CO2 <=> 4-Hydroxy-3-polyprenylbenzoate (R04985, EC 4.1.1.98). Catalysed by 4-hydroxy-3-polyprenylbenzoate decarboxylase: IJ00_04345; flavin prenyltransferase: IJ00_20255.
2-Polyprenyl-6-methoxyphenol => 2-Methoxy-6-all-trans-polyprenyl-1,4-benzoquinol. 2-Polyprenyl-6-methoxyphenol + Oxygen <=> 2-Methoxy-6-all-trans-polyprenyl-1,4-benzoquinol + H2O (R12658, EC 1.14.13.-). Catalysed by 2-octaprenyl-6-methoxyphenol hydroxylase: IJ00_13290.
2-Methyl-6-solanyl-1,4-benzoquinol => Plastoquinol-9. S-Adenosyl-L-methionine + 2-Methyl-6-solanyl-1,4-benzoquinol <=> S-Adenosyl-L-homocysteine + Plastoquinol-9 (R10709, EC 2.1.1.295). Catalysed by MPBQ/MSBQ methyltransferase: IJ00_04090.
Phylloquinone => Phylloquinol. Phylloquinone + NADH + H+ <=> Phylloquinol + NAD+ (R03816, EC 1.6.5.2). Catalysed by NAD(P)H dehydrogenase (quinone): IJ00_14055.
Menaquinone => Menaquinol. Menaquinone + H+ + NADH <=> Menaquinol + NAD+ (R02964, EC 1.6.5.2). Catalysed by NAD(P)H dehydrogenase (quinone): IJ00_14055.
3-(4-Hydroxyphenyl)pyruvate => Homogentisate. 3-(4-Hydroxyphenyl)pyruvate + Oxygen <=> Homogentisate + CO2 (R02521, EC 1.13.11.27). Catalysed by 4-hydroxyphenylpyruvate dioxygenase: IJ00_25190.
2-Polyprenyl-6-methoxyphenol + Oxygen <=> 2-Polyprenyl-6-methoxy-1,4-benzoquinone + H2O (R08773, EC 1.14.13.-). Catalysed by 2-octaprenyl-6-methoxyphenol hydroxylase: IJ00_13290.

Name of this pathway: Ubiquinone and other terpenoid-quinone biosynthesis - Calothrix sp. 336/3
KEGG pathway calh00130
Class: Metabolism > Metabolism of cofactors and vitamins

[Modules complete in this genome]
Tocopherol/tocotorienol biosynthesis, homogentisate + phytyl/geranylgeranyl-PP => tocopherol/tocotorienol (M00112)
Phylloquinone biosynthesis, chorismate (+ phytyl-PP) => phylloquinol (M00932)
